3-methylbutanol biosynthesis (engineered) in an organism or community that the file does not name
Subsystem of BPE_RA8 (Devlin-Moyer/macaw), a genome-scale metabolic model of an organism or community that the file does not name. It holds 3 reactions and 5 genes.

reaction | equation | compartment | EC | gene rule | PMID
(2R,3S)-3-isopropylmalate hydro-lyase (2-isopropylmaleate-forming) | (2R,3S)-3-isopropylmalate <-> 2-isopropylmaleate + H2O | system | - | BP1356 or BP1482 | -
(2S)-2-isopropylmalate hydro-lyase (2-isopropylmaleate-forming);3-isopropylmalate dehydratase | 2-isopropylmaleate + H2O <-> (2S)-2-isopropylmalate | system | - | BP1356 or BP1481 or BP1482 | -
3-isopropylmalate dehydrogenase;3-isopropylmalate dehydrogenase (decarboxylating);beta-isopropylmalate dehydrogenase | (2R,3S)-3-isopropylmalate + NAD+ <-> (2S)-2-isopropyl-3-oxosuccinate + NADH + H+ | system | - | BP1483 or BP2291 | -

Genes: BP1356, BP1482, BP1481, BP1483, BP2291